NAD de novo biosynthesis I (from aspartate) in an organism or community that the file does not name
Subsystem of GCA_900537995.1 (dienerlab/2026_strain_course), a genome-scale metabolic model of an organism or community that the file does not name. It holds 9 reactions and 4 genes.

reaction | equation | compartment | EC | gene rule | PMID
rxn00105_c0: ATP:nicotinamide-nucleotide adenylyltransferase | ATP + Nicotinamide ribonucleotide <-> PPi + NAD | cytosol | 2.7.7.18 | - | -
rxn00262_c0: L-Aspartic acid:oxygen oxidoreductase (deaminating) | H2O + O2 + L-Aspartate -> NH3 + H2O2 + Oxaloacetate | cytosol | 1.4.3.16 | LR027880_1_1833 | -
rxn00338_c0: L-aspartate:oxygen oxidoreductase | O2 + L-Aspartate -> H+ + H2O2 + Iminoaspartate | cytosol | 1.4.3.16 | LR027880_1_1833 | -
rxn02988_c0: glycerone phosphate:iminosuccinate alkyltransferase (cyclizing) | Iminoaspartate + Glycerone-phosphate -> 2 H2O + Phosphate + Quinolinate | cytosol | 2.5.1.72 | LR027880_1_1832 | -
rxn02402_c0: Nicotinate-nucleotide:pyrophosphate phosphoribosyltransferase (carboxylating) | H+ + PRPP + Quinolinate -> PPi + CO2 + Nicotinate ribonucleotide | cytosol | 2.4.2.19 | LR027880_1_1834 | -
rxn02155_c0: ATP:nicotinamide-nucleotide adenylyltransferase | ATP + Nicotinate ribonucleotide <-> PPi + Deamido-NAD | cytosol | 2.7.7.18 | - | -
rxn00138_c0: deamido-NAD+:ammonia ligase (AMP-forming) | NH3 + ATP + Deamido-NAD -> PPi + 2 H+ + NAD + AMP | cytosol | 6.3.5.1 | LR027880_1_923 | -
rxn00190_c0: Deamido-NAD+:L-glutamine amido-ligase (AMP-forming) | H2O + ATP + L-Glutamine + Deamido-NAD -> PPi + 2 H+ + NAD + AMP + L-Glutamate | cytosol | 6.3.5.1 | LR027880_1_923 | -
rxn08168_c0: L-aspartate : fumarate oxidoreductase (deaminating) | L-Aspartate + Fumarate -> H+ + Iminoaspartate + Succinate | cytosol | 1.4.3.16 | LR027880_1_1833 | -